One subsystem of 204.182 (emmamglass/ProbioticsAndWomensHealth), a genome-scale metabolic model of Campylobacter showae: 16 reactions and 9 genes.
The model file names no subsystems; reactions are grouped by the subsystem or pathway that their identifiers have in BiGG, VMH, KEGG or MetaCyc, so a group may be only a fragment of its pathway.
Gene identifiers with a prefix, such as cgra:CGRAC_2120, appear to be sequence matches in KEGG and can belong to other species.

1. Dihydroxy-Acid Dehydratase, EC 4.2.1.9
   2,3-Dihydroxy-3-methylvalerate => 3MOP + H2O  (cytosol)
   Genes: cgra:CGRAC_2120

2. (R)-2,3-Dihydroxy-3-methylbutanoate:NADP+ oxidoreductase, EC 1.1.1.86
   NADP + 2,3-Dihydroxy-isovalerate <=> NADPH + H+ + 2-Oxo-3-hydroxyisovalerate  (cytosol)
   Genes: crx:CRECT_0905

3. (S)-2-Acetolactate methylmutase, EC 1.1.1.86, 5.4.99.3
   (2S)-2-hydroxy-2-methyl-3-oxobutanoate <=> 2-Oxo-3-hydroxyisovalerate  (cytosol)
   Genes: crx:CRECT_0905

4. (R)-2,3-Dihydroxy-3-methylpentanoate:NADP+ oxidoreductase, EC 1.1.1.86
   NADP + 2,3-Dihydroxy-3-methylvalerate <=> NADPH + H+ + (R)-3-Hydroxy-3-methyl-2-oxopentanoate  (cytosol)
   Genes: crx:CRECT_0905

5. (S)-2-Aceto-2-hydroxybutanoate:NADP+ oxidoreductase (isomerizing), EC 1.1.1.86, 5.4.99.3
   2-Aceto-2-hydroxybutanoate <=> (R)-3-Hydroxy-3-methyl-2-oxopentanoate  (cytosol)
   Genes: crx:CRECT_0905

6. (S)-2-acetolactate pyruvate-lyase (carboxylating), EC 2.2.1.6, 4.1.3.18
   2 Pyruvate + H+ => CO2 + (2S)-2-hydroxy-2-methyl-3-oxobutanoate  (cytosol)
   Genes: crx:CRECT_1155 or crx:CRECT_1154

7. (R)-2,3-Dihydroxy-3-methylbutanoate:NADP+ oxidoreductase (isomerizing), EC 1.1.1.86
   (2S)-2-hydroxy-2-methyl-3-oxobutanoate + NADPH + H+ <=> NADP + (2R)-2,3-dihydroxy-3-methylbutanoate  (cytosol)
   Genes: crx:CRECT_0905

8. (R)-2,3-Dihydroxy-3-methylbutanoate hydro-lyase, EC 4.2.1.9
   (2R)-2,3-dihydroxy-3-methylbutanoate => 3-Methyl-2-oxobutanoate + H2O  (cytosol)
   Genes: cgra:CGRAC_2120

9. 2-Isopropylmalate Synthase, EC 2.3.3.13, 4.1.3.12
   H2O + Acetyl-CoA + 3-Methyl-2-oxobutanoate => CoA + H+ + 2-Isopropylmalate  (cytosol)
   Genes: crx:CRECT_1014 or crx:CRECT_1662

10. Isopropylmalate Isomerase, EC 4.2.1.33
   2-Isopropylmalate <=> 2-Isopropylmaleate + H2O  (cytosol)
   Genes: crx:CRECT_0206 or crx:CRECT_1086

11. Isopropylmalate Isomerase, EC 4.2.1.33
   3-Isopropylmalate <=> H2O + 2-Isopropylmaleate  (cytosol)
   Genes: crx:CRECT_0206 or crx:CRECT_1086

12. (R)-2-Methylmalate Hydro-Lyase, EC 4.2.1.35
   D-Citramalate <=> H2O + Citraconate  (cytosol)
   Genes: crx:CRECT_0206 or crx:CRECT_1086

13. 2-methylmaleate hydratase
   Citraconate + H2O <=> D-erythro-3-Methylmalate  (cytosol)
   Genes: crx:CRECT_0206 or crx:CRECT_1086

14. (2R,3S)-3-methylmalate:NAD+ oxidoreductase, EC 1.1.1.85
   NAD + D-erythro-3-Methylmalate => NADH + CO2 + 2-Oxobutyrate  (cytosol)
   Genes: crx:CRECT_1087

15. Acetolactate Synthase, EC 2.2.1.6
   Pyruvate + H+ + 2-Oxobutyrate <=> CO2 + 2-Aceto-2-hydroxybutanoate  (cytosol)
   Genes: crx:CRECT_1155 or crx:CRECT_1154

16. (2R,3S)-3-isopropylmalate:NAD+ oxidoreductase, EC 1.1.1.85
   NAD + 3-Isopropylmalate <=> 2-isopropyl-3-oxosuccinate + NADH + H+  (cytosol)
   Genes: crx:CRECT_1087

Genes: cgra:CGRAC_2120, crx:CRECT_0905, crx:CRECT_1155, crx:CRECT_1154, crx:CRECT_0206, crx:CRECT_1086, crx:CRECT_1087, crx:CRECT_1014, crx:CRECT_1662

Subsystem: Valine, leucine and isoleucine biosynthesis